One subsystem of iAN1128_sucrose (SBGlab/PROMICON), a genome-scale metabolic model of an organism or community that the file does not name: 3 reactions and 1 gene.
The model file names no subsystems; reactions are grouped by the subsystem or pathway that their identifiers have in BiGG, VMH, KEGG or MetaCyc, so a group may be only a fragment of its pathway.

- NADH + 3-Methylsalicylate + 2 H + Oxygen -> NAD + 2,3-Dihydroxytoluene + CO2 + H2O in the cytosol. salicylate,NADHoxygen oxidoreductase, encoded by RPA3433.
- NADH + 4-Hydroxymethylsalicylate + 2 H + Oxygen -> NAD + 4-Hydroxymethylcatechol + CO2 + H2O in the cytosol. salicylate,NADHoxygen oxidoreductase, encoded by RPA3433.
- NADH + 4-Methylsalicylate + 2 H + Oxygen -> NAD + 4-Methylcatechol + CO2 + H2O in the cytosol. salicylate,NADHoxygen oxidoreductase, encoded by RPA3433.

Subsystem: Naphthalene degradation